Fatty acid biosynthesis in Lactiplantibacillus plantarum
Subsystem of Lactobacillus plantarum strain LY-78 (Tjmoutinho/Lactobacillus), a genome-scale metabolic model of Lactiplantibacillus plantarum. It holds 18 reactions and 5 genes.
The model file names no subsystems; reactions are grouped by the subsystem or pathway that their identifiers have in BiGG, VMH, KEGG or MetaCyc, so a group may be only a fragment of its pathway.

1. Dodecanoyl-[acyl-carrier protein]:malonyl-CoA C-acyltransferase(decarboxylating, oxoacyl- and enoyl-reducing) (rxn05324_c), EC 1.3.1.9, 2.3.1.86
   NADH + 2 H+ + (2E)-Dodecenoyl-[acp] -> NAD + Dodecanoyl-ACP  (cytosol)
   Genes: 1590_._293_._peg_._565

2. dodecanoyl-[acyl-carrier-protein]:malonyl-[acyl-carrier-protein] C-acyltransferase (decarboxylating) (rxn05345_c), EC 2.3.1.179, 2.3.1.180, 2.3.1.41
   Dodecanoyl-ACP + Malonyl-acyl-carrierprotein- -> CO2 + 3-oxotetradecanoyl-acp + ACP  (cytosol)
   Genes: (1590_._293_._peg_._1390 or 1590_._293_._peg_._575) and 1590_._293_._peg_._571

3. [Acyl-carrier-protein] acetyltransferase (rxn05458_c)
   CoA + H+ + hexadecanoyl-acp <-> Palmitoyl-CoA + ACP  (cytosol)
   Genes: 1590_._293_._peg_._573

4. Malonyl-CoA:[acyl-carrier-protein] S-malonyltransferase (rxn05465_c), EC 2.3.1.39, 2.3.1.85, 2.3.1.86
   H+ + Malonyl-CoA + ACP <-> CoA + Malonyl-acyl-carrierprotein-  (cytosol)
   Genes: 1590_._293_._peg_._573

5. butyryl-[acyl-carrier protein]:malonyl-[acyl-carrier-protein] C-acyltransferase (decarboxylating) (rxn05346_c), EC 2.3.1.179, 2.3.1.180, 2.3.1.41
   Butyryl-ACP + Malonyl-acyl-carrierprotein- -> CO2 + 3-Oxohexanoyl-[acp] + ACP  (cytosol)
   Genes: (1590_._293_._peg_._1390 or 1590_._293_._peg_._575) and 1590_._293_._peg_._571

6. acetyl-CoA:[acyl-carrier-protein] S-acetyltransferase (rxn05349_c), EC 2.3.1.179, 2.3.1.180, 2.3.1.38
   Acetyl-CoA + ACP <-> CoA + Acetyl-ACP  (cytosol)
   Genes: (1590_._293_._peg_._1390 or 1590_._293_._peg_._575) and 1590_._293_._peg_._571

7. Acyl-[acyl-carrier-protein]:malonyl-[acyl-carrier-protein] C-acyltransferase (decarboxylating) (rxn05347_c), EC 2.3.1.179, 2.3.1.180, 2.3.1.41
   Malonyl-acyl-carrierprotein- + Acetyl-ACP -> CO2 + Acetoacetyl-ACP + ACP  (cytosol)
   Genes: (1590_._293_._peg_._1390 or 1590_._293_._peg_._575) and 1590_._293_._peg_._571

8. hexanoyl-[acyl-carrier protein]:malonyl-[acyl-carrier-protein] C-acyltransferase (decarboxylating) (rxn05350_c), EC 2.3.1.179, 2.3.1.180, 2.3.1.41
   H+ + Hexanoyl-ACP + Malonyl-acyl-carrierprotein- -> CO2 + 3-oxooctanoyl-acp + ACP  (cytosol)
   Genes: (1590_._293_._peg_._1390 or 1590_._293_._peg_._575) and 1590_._293_._peg_._571

9. Decanoyl-[acyl-carrier protein]:malonyl-[acyl-carrier-protein] C-acyltransferase (decarboxylating) (rxn05348_c), EC 2.3.1.179, 2.3.1.180, 2.3.1.41
   Decanoyl-ACP + Malonyl-acyl-carrierprotein- -> CO2 + 3-oxododecanoyl-acp + ACP  (cytosol)
   Genes: (1590_._293_._peg_._1390 or 1590_._293_._peg_._575) and 1590_._293_._peg_._571

10. Tetradecanoyl-[acyl-carrier protein]:malonyl-[acyl-carrier-protein] C-acyltransferase (decarboxylating) (rxn05344_c), EC 2.3.1.179, 2.3.1.180, 2.3.1.41
   Myristoyl-ACP + Malonyl-acyl-carrierprotein- -> CO2 + 3-oxohexadecanoyl-acp + ACP  (cytosol)
   Genes: (1590_._293_._peg_._1390 or 1590_._293_._peg_._575) and 1590_._293_._peg_._571

11. Octanoyl-[acyl-carrier protein]:malonyl-[acyl-carrier-protein] C-acyltransferase (decarboxylating) (rxn05343_c), EC 2.3.1.179, 2.3.1.180, 2.3.1.41
   Octanoyl-ACP + Malonyl-acyl-carrierprotein- -> CO2 + 3-oxodecanoyl-acp + ACP  (cytosol)
   Genes: (1590_._293_._peg_._1390 or 1590_._293_._peg_._575) and 1590_._293_._peg_._571

12. Decanoyl-[acyl-carrier protein]:malonyl-CoA C-acyltransferase(decarboxylating, oxoacyl- and enoyl-reducing) (rxn05327_c), EC 1.3.1.9, 2.3.1.86
   NADH + 2 H+ + (2E)-Decenoyl-[acp] -> NAD + Decanoyl-ACP  (cytosol)
   Genes: 1590_._293_._peg_._565

13. Butyryl-[acyl-carrier protein]:malonyl-CoA C-acyltransferase(decarboxylating, oxoacyl- and enoyl-reducing) (rxn05322_c), EC 1.3.1.9, 2.3.1.86
   NADH + 2 H+ + But-2-enoyl-[acyl-carrier protein] -> NAD + Butyryl-ACP  (cytosol)
   Genes: 1590_._293_._peg_._565

14. rxn07579 (rxn07579_c), EC 1.3.1.-, 1.3.1.9
   NADH + H+ + (2E)-Octadecenoyl-[acp] <-> NAD + Stearoyl-[acyl-carrier protein]  (cytosol)
   Genes: 1590_._293_._peg_._565

15. Octanoyl-[acyl-carrier protein]:malonyl-CoA C-acyltransferase(decarboxylating, oxoacyl- and enoyl-reducing) (rxn05325_c), EC 1.3.1.9, 2.3.1.86
   NADH + H+ + (2E)-Octenoyl-[acp] -> NAD + Octanoyl-ACP  (cytosol)
   Genes: 1590_._293_._peg_._565

16. Hexadecanoyl-[acyl-carrier protein]:malonyl-CoA C-acyltransferase(decarboxylating, oxoacyl- and enoyl-reducing) (rxn05328_c), EC 1.3.1.9, 2.3.1.86
   NADH + H+ + (2E)-Hexadecenoyl-[acp] -> NAD + hexadecanoyl-acp  (cytosol)
   Genes: 1590_._293_._peg_._565

17. Tetradecanoyl-[acyl-carrier protein]:malonyl-CoA C-acyltransferase(decarboxylating, oxoacyl- and enoyl-reducing) (rxn05323_c), EC 1.3.1.9, 2.3.1.86
   NADH + 2 H+ + (2E)-Tetradecenoyl-[acp] -> NAD + Myristoyl-ACP  (cytosol)
   Genes: 1590_._293_._peg_._565

18. Hexanoyl-[acyl-carrier protein]:malonyl-CoA C-acyltransferase(decarboxylating, oxoacyl- and enoyl-reducing) (rxn05326_c), EC 1.3.1.9, 2.3.1.86
   NADH + H+ + (2E)-Hexenoyl-[acp] -> NAD + Hexanoyl-ACP  (cytosol)
   Genes: 1590_._293_._peg_._565

Genes: 1590_._293_._peg_._1390, 1590_._293_._peg_._575, 1590_._293_._peg_._571, 1590_._293_._peg_._565, 1590_._293_._peg_._573